Carbohydrates and related molecules in an organism or community that the file does not name
Subsystem of NT5049 (franciscozorrilla/melanie_screen_GEMs), a genome-scale metabolic model of an organism or community that the file does not name. It holds 3 reactions and 3 genes.
The model file names no subsystems; reactions are grouped by the subsystem or pathway that their identifiers have in BiGG, VMH, KEGG or MetaCyc, so a group may be only a fragment of its pathway.

1. Arabinose reductase, EC 1.1.1.2, 1.1.1.21
   L-Arabinose + H+ + Nicotinamide adenine dinucleotide phosphate - reduced ⇌ Nicotinamide adenine dinucleotide phosphate + L Arabinitol  (cytosol)
   Genes: NZ_LR699004_1_1529

2. Inositol catabolic reactions  lumped
   ATP + 2-Inosose → ADP + Dihydroxyacetone phosphate + 2 H+ + Malonate semialdehyde  (cytosol)
   Genes: NZ_LR699004_1_807

3. Alpha N arabinofuranosidase
   3 H2O + Alpha L Arabinan → 3 L-Arabinose  (extracellular space)
   Genes: NZ_LR699004_1_4408

Genes: NZ_LR699004_1_1529, NZ_LR699004_1_807, NZ_LR699004_1_4408